Microbial metabolism in diverse environments - Desulfatibacillum aliphaticivorans (part 1 of 2)
KEGG pathway dal01120
Organism: Desulfatibacillum aliphaticivorans (Prokaryotes > Bacteria > Thermodesulfobacteriota > Desulfatibacillum)
Projected from a reference pathway through KEGG orthologs, so not all of it need apply to this organism.
Class: Pathway map

## Pentose phosphate pathway (Pentose phosphate cycle) (module M00004, complete in this genome)
(1) beta-D-Glucose 6-phosphate <=> D-Glucono-1,5-lactone 6-phosphate. beta-D-Glucose 6-phosphate + NADP+ <=> D-Glucono-1,5-lactone 6-phosphate + NADPH + H+ (R02736, EC 1.1.1.363, 1.1.1.49). Catalysed by glucose-6-phosphate 1-dehydrogenase: Dalk_3007. Alternatively: beta-D-Glucose 6-phosphate + NAD+ <=> D-Glucono-1,5-lactone 6-phosphate + NADH + H+ (R10907, EC 1.1.1.363). Catalysed by glucose-6-phosphate 1-dehydrogenase: Dalk_3007.
(2) D-Glucono-1,5-lactone 6-phosphate <=> 6-Phospho-D-gluconate. D-Glucono-1,5-lactone 6-phosphate + H2O <=> 6-Phospho-D-gluconate (R02035, EC 3.1.1.31). Catalysed by 6-phosphogluconolactonase: Dalk_3006.
(3) 6-Phospho-D-gluconate <=> D-Ribulose 5-phosphate. 6-Phospho-D-gluconate + NADP+ <=> D-Ribulose 5-phosphate + CO2 + NADPH + H+ (R01528, EC 1.1.1.44). Catalysed by 6-phosphogluconate dehydrogenase: Dalk_3008. Alternatively: 6-Phospho-D-gluconate + NAD+ <=> D-Ribulose 5-phosphate + CO2 + NADH + H+ (R10221, EC 1.1.1.343). Catalysed by 6-phosphogluconate dehydrogenase: Dalk_3008.
(4) D-Ribulose 5-phosphate <=> D-Xylulose 5-phosphate (R01529, EC 5.1.3.1). Catalysed by ribulose-phosphate 3-epimerase: Dalk_0556.
(5) From the product of step 3: D-Ribulose 5-phosphate <=> D-Ribose 5-phosphate. D-Ribose 5-phosphate <=> D-Ribulose 5-phosphate (R01056, EC 5.3.1.6). Catalysed by ribose 5-phosphate isomerase A: Dalk_2973.
(6) D-Ribose 5-phosphate + D-Xylulose 5-phosphate <=> Sedoheptulose 7-phosphate + D-Glyceraldehyde 3-phosphate. Sedoheptulose 7-phosphate + D-Glyceraldehyde 3-phosphate <=> D-Ribose 5-phosphate + D-Xylulose 5-phosphate (R01641, EC 2.2.1.1). Catalysed by transketolase: Dalk_1064, Dalk_1065, Dalk_2752.
(7) Sedoheptulose 7-phosphate + D-Glyceraldehyde 3-phosphate <=> D-Erythrose 4-phosphate + D-Fructose 6-phosphate (R08575, EC 2.2.1.2). Catalysed by transaldolase: Dalk_0417.
(8) D-Erythrose 4-phosphate + D-Xylulose 5-phosphate <=> D-Fructose 6-phosphate + D-Glyceraldehyde 3-phosphate. D-Fructose 6-phosphate + D-Glyceraldehyde 3-phosphate <=> D-Erythrose 4-phosphate + D-Xylulose 5-phosphate (R01067, EC 2.2.1.1). Catalysed by transketolase: Dalk_1064, Dalk_1065, Dalk_2752.
(9) D-Fructose 6-phosphate <=> alpha-D-Glucose 6-phosphate. alpha-D-Glucose 6-phosphate <=> D-Fructose 6-phosphate (R13199, EC 5.3.1.9). Catalysed by glucose-6-phosphate isomerase: Dalk_1023.
(10) alpha-D-Glucose 6-phosphate <=> beta-D-Glucose 6-phosphate (R02739, EC 5.3.1.9). Catalysed by glucose-6-phosphate isomerase: Dalk_1023.

## Reductive acetyl-CoA pathway (Wood-Ljungdahl pathway) (module M00377, complete in this genome)
(1) CO2 <=> CO. CO + H2O + 2 Oxidized ferredoxin <=> CO2 + 2 Reduced ferredoxin + 2 H+ (R07157, EC 1.2.7.4). Catalysed by anaerobic carbon-monoxide dehydrogenase catalytic subunit: Dalk_0680, Dalk_2379.
(2) From the substrate of step 1: CO2 <=> Formate. Formate + NADP+ <=> CO2 + NADPH + H+ (R00134, EC 1.17.1.10). Catalysed by formate dehydrogenase (NADP+) alpha subunit: Dalk_2557, Dalk_2597; formate dehydrogenase (NADP+) beta subunit: Dalk_0215.
(3) Formate + Tetrahydrofolate <=> 10-Formyltetrahydrofolate. Tetrahydrofolate + Formate + ATP <=> ADP + Orthophosphate + 10-Formyltetrahydrofolate (R00943, EC 6.3.4.3). Catalysed by formate--tetrahydrofolate ligase: Dalk_3639.
(4) 10-Formyltetrahydrofolate <=> 5,10-Methenyltetrahydrofolate. 5,10-Methenyltetrahydrofolate + H2O <=> 10-Formyltetrahydrofolate + H+ (R01655, EC 3.5.4.9). Catalysed by methylenetetrahydrofolate dehydrogenase (NADP+) / methenyltetrahydrofolate cyclohydrolase: Dalk_3403.
(5) 5,10-Methenyltetrahydrofolate <=> 5,10-Methylenetetrahydrofolate. 5,10-Methylenetetrahydrofolate + NADP+ <=> 5,10-Methenyltetrahydrofolate + NADPH (R01220, EC 1.5.1.5). Catalysed by methylenetetrahydrofolate dehydrogenase (NADP+) / methenyltetrahydrofolate cyclohydrolase: Dalk_3403.
(6) 5,10-Methylenetetrahydrofolate <=> 5-Methyltetrahydrofolate. 5-Methyltetrahydrofolate + NAD+ <=> 5,10-Methylenetetrahydrofolate + NADH + H+ (R07168, EC 1.5.1.54). Catalysed by methylenetetrahydrofolate reductase (NADH): Dalk_1779, Dalk_2556, Dalk_2561, Dalk_2779, Dalk_3263.
(7) CO + 5-Methyltetrahydrofolate <=> Tetrahydrofolate + Acetyl-CoA. 5-Methyltetrahydrofolate + Co(I) corrinoid protein + H+ <=> Methyl-Co(III) corrinoid protein + Tetrahydrofolate (R02289, EC 2.1.1.258). Catalysed by 5-methyltetrahydrofolate corrinoid/iron sulfur protein methyltransferase: Dalk_0683, Dalk_4619, Dalk_4910. Then: Acetyl-CoA + Co(I) corrinoid protein + H+ <=> CO + Methyl-Co(III) corrinoid protein + CoA (R08433, EC 2.3.1.169). Catalysed by acetyl-CoA synthase: Dalk_0681. Alternatively: Tetrahydrofolate + Acetyl-CoA <=> 5-Methyltetrahydrofolate + CoA + CO (R10243, EC 2.1.1.258, 2.3.1.169). Catalysed by acetyl-CoA decarbonylase/synthase, CODH/ACS complex subunit delta: Dalk_0679; acetyl-CoA decarbonylase/synthase, CODH/ACS complex subunit gamma: Dalk_0682; acetyl-CoA synthase: Dalk_0681; 5-methyltetrahydrofolate corrinoid/iron sulfur protein methyltransferase: Dalk_0683, Dalk_4619, Dalk_4910.

## Ectoine biosynthesis, aspartate => ectoine (module M00033, complete in this genome)
(1) L-Aspartate <=> 4-Phospho-L-aspartate. ATP + L-Aspartate <=> ADP + 4-Phospho-L-aspartate (R00480, EC 2.7.2.4). Catalysed by aspartate kinase: Dalk_1171, Dalk_3330.
(2) 4-Phospho-L-aspartate <=> L-Aspartate 4-semialdehyde. L-Aspartate 4-semialdehyde + Orthophosphate + NADP+ <=> 4-Phospho-L-aspartate + NADPH + H+ (R02291, EC 1.2.1.11). Catalysed by aspartate-semialdehyde dehydrogenase: Dalk_2571.
(3) L-Aspartate 4-semialdehyde <=> L-2,4-Diaminobutanoate. L-Glutamate + L-Aspartate 4-semialdehyde <=> 2-Oxoglutarate + L-2,4-Diaminobutanoate (R06977, EC 2.6.1.76). Catalysed by diaminobutyrate-2-oxoglutarate transaminase: Dalk_1173.
(4) L-2,4-Diaminobutanoate <=> N(gamma)-Acetyldiaminobutyrate. L-2,4-Diaminobutanoate + Acetyl-CoA <=> N(gamma)-Acetyldiaminobutyrate + CoA (R06978, EC 2.3.1.178). Catalysed by L-2,4-diaminobutyric acid acetyltransferase: Dalk_1174.
(5) N(gamma)-Acetyldiaminobutyrate <=> Ectoine. N(gamma)-Acetyldiaminobutyrate <=> H2O + Ectoine (R06979, EC 4.2.1.108). Catalysed by L-ectoine synthase: Dalk_1172.

## Dissimilatory sulfate reduction, sulfate => H2S (module M00596, complete in this genome)
(1) Sulfate <=> Adenylyl sulfate. ATP + Sulfate <=> Diphosphate + Adenylyl sulfate (R00529, EC 2.7.7.4). Catalysed by sulfate adenylyltransferase: Dalk_1700, Dalk_2445.
(2) Adenylyl sulfate <=> Sulfite. AMP + Sulfite + FAD <=> Adenylyl sulfate + FADH2 (R08553, EC 1.8.99.2). Catalysed by adenylylsulfate reductase, subunit A: Dalk_1569; adenylylsulfate reductase, subunit B: Dalk_1570.
(3) Sulfite <=> Protein-trisulfide. Protein-trisulfide + NAD+ + 3 H2O <=> Protein dithiol + Sulfite + NADH + H+ (R00861, EC 1.8.1.22). Catalysed by dissimilatory sulfite reductase alpha subunit: Dalk_4301; dissimilatory sulfite reductase beta subunit: Dalk_4300.
(4) Protein-trisulfide <=> Hydrogen sulfide. Hydrogen sulfide + Protein dithiol + 2 p-Benzoquinone <=> Protein-trisulfide + 2 Hydroquinone (R13227, EC 1.8.5.10). Catalysed by [DsrC]-trisulfide reductase subunit M: Dalk_0605; [DsrC]-trisulfide reductase subunit K: Dalk_0606; [DsrC]-trisulfide reductase subunit O: Dalk_0608; [DsrC]-trisulfide reductase subunit P: Dalk_0609.

## CAM (Crassulacean acid metabolism), light (module M00169, complete in this genome)
(1) (S)-Malate <=> Pyruvate + CO2. (S)-Malate + NADP+ <=> Pyruvate + CO2 + NADPH + H+ (R00216, EC 1.1.1.40). Catalysed by malate dehydrogenase (oxaloacetate-decarboxylating)(NADP+): Dalk_0610.
(2) Pyruvate <=> Phosphoenolpyruvate. ATP + Pyruvate + Orthophosphate <=> AMP + Phosphoenolpyruvate + Diphosphate (R00206, EC 2.7.9.1). Catalysed by pyruvate, orthophosphate dikinase: Dalk_5219.

## Reductive citrate cycle (Arnon-Buchanan cycle) (module M00173, partly present)
(1) Acetyl-CoA <=> Pyruvate. 2 Reduced ferredoxin + Acetyl-CoA + CO2 + 2 H+ <=> 2 Oxidized ferredoxin + Pyruvate + CoA (R01196, EC 1.2.7.1, 1.2.7.11). Catalysed by 2-oxoglutarate/2-oxoacid ferredoxin oxidoreductase subunit alpha: Dalk_1629, Dalk_2231, Dalk_2713; 2-oxoglutarate/2-oxoacid ferredoxin oxidoreductase subunit beta: Dalk_1628, Dalk_2232, Dalk_2712; pyruvate-ferredoxin/flavodoxin oxidoreductase: Dalk_4144. Alternatively: Pyruvate + CoA + Oxidized flavodoxin <=> Acetyl-CoA + CO2 + Reduced flavodoxin (R10866, EC 1.2.8.1). Catalysed by pyruvate-ferredoxin/flavodoxin oxidoreductase: Dalk_4144.
(2) Pyruvate <=> Phosphoenolpyruvate. Reaction R00206 (Dalk_5219), as in step 2 of module M00169.
(3) Phosphoenolpyruvate <=> Oxaloacetate. Reaction R00345. No gene is listed for this step.
Alternative to steps 2-3: Pyruvate <=> Oxaloacetate. ATP + Pyruvate + HCO3- <=> ADP + Orthophosphate + Oxaloacetate (R00344, EC 6.4.1.1). Catalysed by pyruvate carboxylase: Dalk_3023; pyruvate carboxylase subunit A: Dalk_3024; pyruvate carboxylase subunit B: Dalk_3782.
(4) Oxaloacetate <=> (S)-Malate. (S)-Malate + NAD+ <=> Oxaloacetate + NADH + H+ (R00342, EC 1.1.1.37). Catalysed by malate dehydrogenase: Dalk_0818.
(5) (S)-Malate <=> Fumarate. (S)-Malate <=> Fumarate + H2O (R01082, EC 4.2.1.2). Catalysed by fumarate hydratase, class I: Dalk_3456; fumarate hydratase, class II: Dalk_0848.
(6) Fumarate <=> Succinate. Quinone + Succinate <=> Hydroquinone + Fumarate (R02164, EC 1.3.5.1). Catalysed by succinate dehydrogenase flavoprotein subunit: Dalk_3156, Dalk_4443; succinate dehydrogenase iron-sulfur subunit: Dalk_3157; succinate dehydrogenase cytochrome b subunit: Dalk_3155.
(7) Succinate <=> Succinyl-CoA. ATP + Succinate + CoA <=> ADP + Orthophosphate + Succinyl-CoA (R00405, EC 6.2.1.5). Catalysed by succinyl-CoA synthetase alpha subunit: Dalk_3784; succinyl-CoA synthetase beta subunit: Dalk_3783.
(8) Succinyl-CoA <=> 2-Oxoglutarate. 2 Reduced ferredoxin + Succinyl-CoA + CO2 + 2 H+ <=> 2 Oxidized ferredoxin + 2-Oxoglutarate + CoA (R01197, EC 1.2.7.11, 1.2.7.3). Catalysed by 2-oxoglutarate/2-oxoacid ferredoxin oxidoreductase subunit alpha: Dalk_1629, Dalk_2231, Dalk_2713; 2-oxoglutarate/2-oxoacid ferredoxin oxidoreductase subunit beta: Dalk_1628, Dalk_2232, Dalk_2712; 2-oxoglutarate ferredoxin oxidoreductase subunit delta: Dalk_1630, Dalk_2230, Dalk_2714; 2-oxoglutarate ferredoxin oxidoreductase subunit gamma: Dalk_1627, Dalk_2233, Dalk_2711.
(9) 2-Oxoglutarate <=> Isocitrate. Isocitrate + NADP+ <=> 2-Oxoglutarate + CO2 + NADPH + H+ (R00267, EC 1.1.1.42). Catalysed by isocitrate dehydrogenase: Dalk_1934.
(10) Isocitrate <=> cis-Aconitate. Isocitrate <=> cis-Aconitate + H2O (R01900, EC 4.2.1.3). Catalysed by aconitate hydratase A / 2-methylisocitrate dehydratase: Dalk_3952.
(11) cis-Aconitate <=> Citrate. Citrate <=> cis-Aconitate + H2O (R01325, EC 4.2.1.3). Catalysed by aconitate hydratase A / 2-methylisocitrate dehydratase: Dalk_3952.
(12) Citrate <=> (3S)-Citryl-CoA. Reaction R01322. No gene is listed for this step.
(13) (3S)-Citryl-CoA <=> Oxaloacetate + Acetyl-CoA. Reaction R00354. No gene is listed for this step.

## Reductive pentose phosphate cycle (Calvin cycle) (module M00165, partly present)
(1) CO2 + D-Ribulose 1,5-bisphosphate <=> 3-Phospho-D-glycerate. Reaction R00024. No gene is listed for this step.
(2) 3-Phospho-D-glycerate <=> 3-Phospho-D-glyceroyl phosphate. ATP + 3-Phospho-D-glycerate <=> ADP + 3-Phospho-D-glyceroyl phosphate (R01512, EC 2.7.2.3). Catalysed by phosphoglycerate kinase: Dalk_0244, Dalk_0617.
(3) 3-Phospho-D-glyceroyl phosphate <=> D-Glyceraldehyde 3-phosphate. D-Glyceraldehyde 3-phosphate + Orthophosphate + NAD+ <=> 3-Phospho-D-glyceroyl phosphate + NADH + H+ (R01061, EC 1.2.1.12). Catalysed by glyceraldehyde 3-phosphate dehydrogenase (phosphorylating): Dalk_1355.
(4) D-Glyceraldehyde 3-phosphate <=> Glycerone phosphate (R01015, EC 5.3.1.1). Catalysed by triosephosphate isomerase (TIM): Dalk_1354.
(5) D-Glyceraldehyde 3-phosphate + Glycerone phosphate <=> D-Fructose 1,6-bisphosphate. D-Fructose 1,6-bisphosphate <=> Glycerone phosphate + D-Glyceraldehyde 3-phosphate (R01068, EC 4.1.2.13). Catalysed by fructose-bisphosphate aldolase, class II: Dalk_5159; fructose-bisphosphate aldolase / 2-amino-3,7-dideoxy-D-threo-hept-6-ulosonate synthase: Dalk_1758, Dalk_5262.
(6) D-Fructose 1,6-bisphosphate <=> D-Fructose 6-phosphate. Reaction R00762. No gene is listed for this step.
(7) D-Fructose 6-phosphate + D-Glyceraldehyde 3-phosphate <=> D-Erythrose 4-phosphate + D-Xylulose 5-phosphate. Reaction R01067 (Dalk_1064, Dalk_1065, Dalk_2752), as in step 8 of module M00004.
(8) D-Erythrose 4-phosphate + Glycerone phosphate <=> Sedoheptulose 1,7-bisphosphate. Sedoheptulose 1,7-bisphosphate <=> Glycerone phosphate + D-Erythrose 4-phosphate (R01829, EC 4.1.2.13). Catalysed by fructose-bisphosphate aldolase, class II: Dalk_5159.
(9) From the product of step 7: D-Erythrose 4-phosphate + D-Fructose 6-phosphate <=> Sedoheptulose 7-phosphate + D-Glyceraldehyde 3-phosphate. Reaction R08575 (Dalk_0417), as in step 7 of module M00004.
(10) From the product of step 8: Sedoheptulose 1,7-bisphosphate <=> Sedoheptulose 7-phosphate. Reaction R01845. No gene is listed for this step.
(11) Sedoheptulose 7-phosphate + D-Glyceraldehyde 3-phosphate <=> D-Ribose 5-phosphate + D-Xylulose 5-phosphate. Reaction R01641 (Dalk_1064, Dalk_1065, Dalk_2752), as in step 6 of module M00004.
(12) D-Ribose 5-phosphate <=> D-Ribulose 5-phosphate. Reaction R01056 (Dalk_2973), as in step 5 of module M00004.
(13) From the product of step 11: D-Xylulose 5-phosphate <=> D-Ribulose 5-phosphate. Reaction R01529 (Dalk_0556), as in step 4 of module M00004.
(14) D-Ribulose 5-phosphate <=> D-Ribulose 1,5-bisphosphate. Reaction R01523. No gene is listed for this step.

## Further reactions
Acetyl-CoA <=> Malonyl-CoA. ATP + Acetyl-CoA + HCO3- <=> ADP + Orthophosphate + Malonyl-CoA (R00742, EC 6.4.1.2). Catalysed by acetyl-CoA carboxylase, biotin carboxylase subunit: Dalk_2550; acetyl-CoA carboxylase biotin carboxyl carrier protein: Dalk_2549, Dalk_2659.
(S)-Methylmalonyl-CoA <=> (R)-Methylmalonyl-CoA. (R)-Methylmalonyl-CoA <=> (S)-Methylmalonyl-CoA (R02765, EC 5.1.99.1). Catalysed by methylmalonyl-CoA/ethylmalonyl-CoA epimerase: Dalk_3779.
(R)-Methylmalonyl-CoA <=> Succinyl-CoA (R00833, EC 5.4.99.2). Catalysed by methylmalonyl-CoA mutase: Dalk_0220, Dalk_0221; methylmalonyl-CoA mutase, N-terminal domain: Dalk_1725, Dalk_4171; methylmalonyl-CoA mutase, C-terminal domain: Dalk_1724, Dalk_4170.
4-Hydroxybutyryl-CoA <=> Crotonoyl-CoA. 4-Hydroxybutyryl-CoA <=> Crotonoyl-CoA + H2O (R10782, EC 4.2.1.120). Catalysed by 4-hydroxybutyryl-CoA dehydratase / vinylacetyl-CoA-Delta-isomerase: Dalk_0576, Dalk_1215, Dalk_2536, Dalk_2731, Dalk_3391.
Crotonoyl-CoA <=> (S)-3-Hydroxybutanoyl-CoA. (S)-3-Hydroxybutanoyl-CoA <=> Crotonoyl-CoA + H2O (R03026, EC 4.2.1.17). Catalysed by enoyl-CoA hydratase / 3-hydroxyacyl-CoA dehydrogenase: Dalk_0254.
(S)-3-Hydroxybutanoyl-CoA <=> Acetoacetyl-CoA. (S)-3-Hydroxybutanoyl-CoA + NAD+ <=> Acetoacetyl-CoA + NADH + H+ (R01975, EC 1.1.1.35). Catalysed by 3-hydroxyacyl-CoA dehydrogenase: Dalk_3659; enoyl-CoA hydratase / 3-hydroxyacyl-CoA dehydrogenase: Dalk_0254.
Acetoacetyl-CoA <=> Acetyl-CoA. 2 Acetyl-CoA <=> CoA + Acetoacetyl-CoA (R00238, EC 2.3.1.16, 2.3.1.9). Catalysed by acetyl-CoA C-acetyltransferase: Dalk_0056, Dalk_0104, Dalk_0492, Dalk_2638, Dalk_3190, Dalk_3344, Dalk_3345, Dalk_3619, Dalk_3863, Dalk_3910, Dalk_4045, Dalk_4047, Dalk_4048, Dalk_4943; acetyl-CoA acyltransferase: Dalk_0057, Dalk_3660, Dalk_4459, Dalk_4853.
(R)-3-Hydroxybutanoyl-CoA <=> Crotonoyl-CoA. (R)-3-Hydroxybutanoyl-CoA <=> Crotonoyl-CoA + H2O (R03027, EC 4.2.1.55). Catalysed by 3-hydroxybutyryl-CoA dehydratase: Dalk_3356.
(2S)-Ethylmalonyl-CoA <=> (2R)-Ethylmalonyl-CoA (R09979, EC 5.1.99.1). Catalysed by methylmalonyl-CoA/ethylmalonyl-CoA epimerase: Dalk_3779.
Oxaloacetate + Acetyl-CoA <=> Citrate. Citrate + CoA <=> Acetyl-CoA + H2O + Oxaloacetate (R00351, EC 2.3.3.1). Catalysed by citrate synthase: Dalk_4974.
Isocitrate <=> Oxalosuccinate. Isocitrate + NADP+ <=> Oxalosuccinate + NADPH + H+ (R01899, EC 1.1.1.42). Catalysed by isocitrate dehydrogenase: Dalk_1934.
Oxalosuccinate <=> 2-Oxoglutarate. Oxalosuccinate <=> 2-Oxoglutarate + CO2 (R00268, EC 1.1.1.42). Catalysed by isocitrate dehydrogenase: Dalk_1934.
2-Oxoglutarate <=> L-Glutamate. L-Glutamate + NADP+ + H2O <=> 2-Oxoglutarate + Ammonia + NADPH + H+ (R00248, EC 1.4.1.13). Catalysed by glutamate synthase (NADPH) small chain: Dalk_4360.
L-Lysine <=> D-Lysine (R00460, EC 5.1.1.10). Catalysed by amino-acid racemase: Dalk_4759.
Glycine <=> L-Serine. 5,10-Methylenetetrahydrofolate + Glycine + H2O <=> Tetrahydrofolate + L-Serine (R00945, EC 2.1.2.1). Catalysed by glycine hydroxymethyltransferase: Dalk_3310.
Hydroxypyruvate <=> D-Glycerate. D-Glycerate + NAD+ <=> Hydroxypyruvate + NADH + H+ (R01388, EC 1.1.1.26). Catalysed by glyoxylate reductase: Dalk_2294.
D-Glycerate <=> 2-Phospho-D-glycerate. D-Glycerate + ATP <=> 2-Phospho-D-glycerate + ADP (R08572, EC 2.7.1.165). Catalysed by glycerate 2-kinase: Dalk_0946.
2-Phospho-D-glycerate <=> Phosphoenolpyruvate. 2-Phospho-D-glycerate <=> Phosphoenolpyruvate + H2O (R00658, EC 4.2.1.11). Catalysed by enolase 1/2/3: Dalk_2764.
Phenylacetic acid <=> Phenylacetyl-CoA. ATP + Phenylacetic acid + CoA <=> AMP + Diphosphate + Phenylacetyl-CoA (R02539, EC 6.2.1.30). Catalysed by phenylacetate-CoA ligase: Dalk_1704, Dalk_1711, Dalk_2541, Dalk_3872.
2-(1,2-Epoxy-1,2-dihydrophenyl)acetyl-CoA <=> 2-Oxepin-2(3H)-ylideneacetyl-CoA (R09837, EC 5.3.3.18). Catalysed by 2-(1,2-epoxy-1,2-dihydrophenyl)acetyl-CoA isomerase: Dalk_0771.
3-Oxo-5,6-dehydrosuberyl-CoA <=> 5-Carboxy-2-pentenoyl-CoA. 3-Oxo-5,6-dehydrosuberyl-CoA + CoA <=> 5-Carboxy-2-pentenoyl-CoA + Acetyl-CoA (R09839, EC 2.3.1.223). Catalysed by 2-(1,2-epoxy-1,2-dihydrophenyl)acetyl-CoA isomerase: Dalk_0771.
(3S)-3-Hydroxyadipyl-CoA <=> 3-Oxoadipyl-CoA. (3S)-3-Hydroxyadipyl-CoA + NAD+ <=> 3-Oxoadipyl-CoA + NADH + H+ (R06941, EC 1.1.1.157). Catalysed by 3-hydroxybutyryl-CoA dehydrogenase: Dalk_0054, Dalk_2639, Dalk_3097, Dalk_3869.
3-Oxoadipyl-CoA <=> Succinyl-CoA. Succinyl-CoA + Acetyl-CoA <=> CoA + 3-Oxoadipyl-CoA (R00829, EC 2.3.1.16). Catalysed by acetyl-CoA acyltransferase: Dalk_0057, Dalk_3660, Dalk_4459, Dalk_4853.
CO2 <=> Formylmethanofuran. Formylmethanofuran + 2 Oxidized ferredoxin + H2O <=> Methanofuran + 2 Reduced ferredoxin + CO2 + 2 H+ (R03015, EC 1.2.7.12). Catalysed by formylmethanofuran dehydrogenase subunit E: Dalk_0157, Dalk_3123.
Coenzyme M 7-mercaptoheptanoylthreonine-phosphate heterodisulfide <=> Coenzyme B + Coenzyme M. Coenzyme B + Coenzyme M + 2 Oxidized ferredoxin <=> Coenzyme M 7-mercaptoheptanoylthreonine-phosphate heterodisulfide + 2 Reduced ferredoxin + 2 H+ (R11931, EC 1.8.7.3). Catalysed by heterodisulfide reductase subunit A2: Dalk_0247, Dalk_1624, Dalk_2269, Dalk_2778, Dalk_3266, Dalk_4966, Dalk_5064, Dalk_5090.
Coenzyme M 7-mercaptoheptanoylthreonine-phosphate heterodisulfide <=> Coenzyme B + Coenzyme M. Coenzyme M 7-mercaptoheptanoylthreonine-phosphate heterodisulfide + Dihydromethanophenazine <=> Coenzyme B + Coenzyme M + Methanophenazine (R04540, EC 1.8.98.1). Catalysed by heterodisulfide reductase subunit D: Dalk_4954.
Coenzyme M 7-mercaptoheptanoylthreonine-phosphate heterodisulfide <=> Coenzyme B + Coenzyme M. Coenzyme B + Coenzyme M + 2 Coenzyme F420 + 2 Reduced ferredoxin + 2 H+ <=> Coenzyme M 7-mercaptoheptanoylthreonine-phosphate heterodisulfide + 2 Reduced coenzyme F420 + 2 Oxidized ferredoxin (R11928, EC 1.8.98.4). Catalysed by heterodisulfide reductase subunit A2: Dalk_0247, Dalk_1624, Dalk_2269, Dalk_2778, Dalk_3266, Dalk_4966, Dalk_5064, Dalk_5090.
Coenzyme M 7-mercaptoheptanoylthreonine-phosphate heterodisulfide <=> Coenzyme B + Coenzyme M. Coenzyme B + Coenzyme M + 2 Reduced ferredoxin + 2 H+ <=> Coenzyme M 7-mercaptoheptanoylthreonine-phosphate heterodisulfide + 2 Oxidized ferredoxin + 2 Hydrogen (R11943, EC 1.8.98.5). Catalysed by heterodisulfide reductase subunit A2: Dalk_0247, Dalk_1624, Dalk_2269, Dalk_2778, Dalk_3266, Dalk_4966, Dalk_5064, Dalk_5090; F420-non-reducing hydrogenase large subunit: Dalk_4962; F420-non-reducing hydrogenase iron-sulfur subunit: Dalk_3063, Dalk_3265, Dalk_4965, Dalk_5063; F420-non-reducing hydrogenase small subunit: Dalk_4963.
Coenzyme M 7-mercaptoheptanoylthreonine-phosphate heterodisulfide <=> Coenzyme B + Coenzyme M. Coenzyme B + Coenzyme M + 2 Reduced ferredoxin + 2 CO2 + 2 H+ <=> Coenzyme M 7-mercaptoheptanoylthreonine-phosphate heterodisulfide + 2 Oxidized ferredoxin + 2 Formate (R11944, EC 1.8.98.6). Catalysed by heterodisulfide reductase subunit A2: Dalk_0247, Dalk_1624, Dalk_2269, Dalk_2778, Dalk_3266, Dalk_4966, Dalk_5064, Dalk_5090; F420-non-reducing hydrogenase iron-sulfur subunit: Dalk_3063, Dalk_3265, Dalk_4965, Dalk_5063.
Acetate <=> Acetyl phosphate. ATP + Acetate <=> ADP + Acetyl phosphate (R00315, EC 2.7.2.1). Catalysed by acetate kinase: Dalk_3906, Dalk_4983.
Acetate <=> Acetyl-CoA. ATP + Acetate + CoA <=> AMP + Diphosphate + Acetyl-CoA (R00235, EC 6.2.1.1). Catalysed by acetyl-CoA synthetase: Dalk_2329.
Acetyl-CoA <=> 5-Methyl-5,6,7,8-tetrahydromethanopterin. Acetyl-CoA + 5,6,7,8-Tetrahydromethanopterin <=> CoA + 5-Methyl-5,6,7,8-tetrahydromethanopterin + CO (R09096). Catalysed by acetyl-CoA decarbonylase/synthase, CODH/ACS complex subunit delta: Dalk_0679; acetyl-CoA decarbonylase/synthase, CODH/ACS complex subunit gamma: Dalk_0682.
5-Aminopentanal <=> 5-Aminopentanoate. 5-Aminopentanal + NAD+ + H2O <=> 5-Aminopentanoate + NADH + H+ (R12215, EC 1.2.1.19). Catalysed by aminobutyraldehyde dehydrogenase: Dalk_4031.
